Lysine degradation in Bacillus megaterium WSH-002
Subsystem of Path2Models BMID000000142083, a genome-scale metabolic model of Bacillus megaterium WSH-002. It holds 8 reactions and 13 genes.
The model assigns no subsystems; reactions are grouped by the KEGG pathway of their KEGG reaction, so a group may be only a fragment of its pathway. Arrows are two-way because the pipeline did not curate directions.

reaction | equation | compartment | EC | gene rule | PMID
MNXR2899_i: (S)-3-Hydroxybutanoyl-CoA:NAD+ oxidoreductase | H(+) + NADH(2-) + acetoacetyl-CoA(4-) <=> (S)-3-hydroxybutanoyl-CoA(4-) + NAD(+) | intracellular | 1.1.1.157, 1.1.1.211, 1.1.1.35 | BMWSH_0267 or BMWSH_0097 or BMWSH_2877 | -
MNXR1863_i: (S)-3-Hydroxybutanoyl-CoA hydro-lyase | H2O + crotonoyl-CoA(4-) <=> (S)-3-hydroxybutanoyl-CoA(4-) | intracellular | 4.2.1.-, 4.2.1.116, 4.2.1.17, 4.2.1.55 | BMWSH_0519 | -
MNXR341_i: Acetyl-CoA:acetyl-CoA C-acetyltransferase | CoA + acetoacetyl-CoA(4-) <=> 2 acetyl-CoA(4-) | intracellular | 2.3.1.16, 2.3.1.9 | BMWSH_0096 or BMWSH_0825 or BMWSH_2711 or BMWSH_2863 | -
MNXR30562_i: L-2-aminoadipate:2-oxoglutarate aminotransferase | 2-oxoglutarate + L-2-aminoadipate <=> 2-oxoadipate(2-) + L-glutamate | intracellular | 2.6.1.39 | BMWSH_1854 | -
MNXR48472_i: 2-Oxoadipate:lipoamde 2-oxidoreductase(decarboxylating and acceptor-succinylating) | 2 H(+) + 2-oxoadipate(2-) + Enzyme N6-(lipoyl)lysine <=> CO(2) + [Dihydrolipoyllysine-residue succinyltransferase] S-glutaryldihydrolipoyllysine | intracellular | 1.2.4.2 | BMWSH_2278 | -
MNXR15077_i: Glutaryl-CoA:dihydrolipoamide S-succinyltransferase | dihydrolipoylprotein + glutaryl-CoA(5-) <=> CoA + [Dihydrolipoyllysine-residue succinyltransferase] S-glutaryldihydrolipoyllysine | intracellular | 2.3.1.61 | BMWSH_2279 | -
MNXR15177_i: D-Lysine:2-oxocarboxylate aminotransferase | a 2-oxocarboxylate + D-lysinium(1+) <=> a D-amino acid + 6-amino-2-oxohexanoic acid zwitterion | intracellular | 2.6.1.21 | BMWSH_1186 | -
MNXR6565_i: L-lysine,NADPH:oxygen oxidoreductase (6-hydroxylating) | H2O + N(6)-hydroxy-L-lysine zwitterion + NADP(+) <=> dioxygen + NADPH + L-lysinium(1+) | intracellular | 1.14.13.59 | BMWSH_4864 | -